A KEGG organism pathway
Organism: Bacillus anthracis Vollum (Prokaryotes > Bacteria > Bacilli > Bacillus)
The steps and any description are KEGG's general ones. This genome's genes are matched to them by orthology.

Reaction sequence 1:
1) Pyruvate + Thiamin diphosphate => 2-(alpha-Hydroxyethyl)thiamine diphosphate. Pyruvate + Thiamin diphosphate <=> 2-(alpha-Hydroxyethyl)thiamine diphosphate + CO2 (R00014, EC 1.2.4.1). Catalysed by pyruvate dehydrogenase E1 component subunit alpha: pdhA (DJ46_2881); pyruvate dehydrogenase E1 component subunit beta: pdhB (DJ46_2880).
2) 2-(alpha-Hydroxyethyl)thiamine diphosphate + Enzyme N6-(lipoyl)lysine <=> [Dihydrolipoyllysine-residue acetyltransferase] S-acetyldihydrolipoyllysine + Thiamin diphosphate (R03270, EC 1.2.4.1). Catalysed by pyruvate dehydrogenase E1 component subunit alpha: pdhA; pyruvate dehydrogenase E1 component subunit beta: pdhB.
3) [Dihydrolipoyllysine-residue acetyltransferase] S-acetyldihydrolipoyllysine => Acetyl-CoA + Enzyme N6-(dihydrolipoyl)lysine. Acetyl-CoA + Enzyme N6-(dihydrolipoyl)lysine <=> CoA + [Dihydrolipoyllysine-residue acetyltransferase] S-acetyldihydrolipoyllysine (R02569, EC 2.3.1.12). Catalysed by pyruvate dehydrogenase E2 component (dihydrolipoyllysine-residue acetyltransferase): DJ46_1551, pdhC (DJ46_2879).
- Alternative to steps 1-3: Pyruvate => Acetyl-CoA. Pyruvate + CoA + NAD+ <=> Acetyl-CoA + CO2 + NADH + H+ (R00209, EC 1.2.1.104). Catalysed by pyruvate dehydrogenase E1 component subunit alpha: pdhA; pyruvate dehydrogenase E1 component subunit beta: pdhB; dihydrolipoyl dehydrogenase: lpdA (DJ46_3071), lpdA (DJ46_1550), lpdA (DJ46_2878); pyruvate dehydrogenase E2 component (dihydrolipoyllysine-residue acetyltransferase): DJ46_1551, pdhC.
4) Enzyme N6-(dihydrolipoyl)lysine <=> Enzyme N6-(lipoyl)lysine. Enzyme N6-(dihydrolipoyl)lysine + NAD+ <=> Enzyme N6-(lipoyl)lysine + NADH + H+ (R07618, EC 1.8.1.4). Catalysed by dihydrolipoyl dehydrogenase: lpdA.

Reaction sequence 2:
1) Glycine + Lipoylprotein <=> [Protein]-S8-aminomethyldihydrolipoyllysine + CO2 (R03425, EC 1.4.4.2). Catalysed by glycine cleavage system P protein (glycine dehydrogenase) subunit 1: DJ46_3133; glycine cleavage system P protein (glycine dehydrogenase) subunit 2: DJ46_3132.
2) [Protein]-S8-aminomethyldihydrolipoyllysine + Tetrahydrofolate <=> Dihydrolipoylprotein + 5,10-Methylenetetrahydrofolate + Ammonia (R04125, EC 2.1.2.10). Catalysed by glycine cleavage system T protein (aminomethyltransferase): gcvT (DJ46_3134).
3) Dihydrolipoylprotein <=> Lipoylprotein. Dihydrolipoylprotein + NAD+ <=> Lipoylprotein + NADH + H+ (R03815, EC 1.8.1.4). Catalysed by dihydrolipoyl dehydrogenase: lpdA.
4) From the substrate of step 2: Glycine + Tetrahydrofolate => Ammonia + 5,10-Methylenetetrahydrofolate. Glycine + Tetrahydrofolate + NAD+ <=> 5,10-Methylenetetrahydrofolate + Ammonia + CO2 + NADH + H+ (R01221, EC 1.4.1.27). Catalysed by glycine cleavage system P protein (glycine dehydrogenase) subunit 1: DJ46_3133; glycine cleavage system P protein (glycine dehydrogenase) subunit 2: DJ46_3132; dihydrolipoyl dehydrogenase: lpdA; glycine cleavage system T protein (aminomethyltransferase): gcvT; glycine cleavage system H protein: gcvH (DJ46_3902).

Reaction sequence 3:
1) Octanoyl-[acp] => [Glycine cleavage system H]-N6-octanoyl-L-lysine. Octanoyl-[acp] + Glycine cleavage system H <=> [Glycine cleavage system H]-N6-octanoyl-L-lysine + Acyl-carrier protein (R12428, EC 2.3.1.181). Catalysed by lipoyl(octanoyl) transferase: DJ46_3116.
2) [Glycine cleavage system H]-N6-octanoyl-L-lysine => Dihydrolipoylprotein. [Glycine cleavage system H]-N6-octanoyl-L-lysine + [Fe-S] cluster scaffold protein carrying a [4Fe-4S]2+ cluster + 2 S-Adenosyl-L-methionine + 2 Reduced [2Fe-2S] ferredoxin + 8 H+ <=> Dihydrolipoylprotein + [Fe-S] cluster scaffold protein + 2 Hydrogen sulfide + 4 Fe2+ + 2 L-Methionine + 2 5'-Deoxyadenosine + 2 Oxidized [2Fe-2S] ferredoxin (R12424, EC 2.8.1.8). Catalysed by lipoyl synthase: lipA (DJ46_3883).
3) Dihydrolipoylprotein => Enzyme N6-(dihydrolipoyl)lysine. Dihydrolipoylprotein + Lipoyl-carrier protein E2 <=> Glycine cleavage system H + Enzyme N6-(dihydrolipoyl)lysine (R12432, EC 2.3.1.204). Catalysed by lipoyl-[GcvH]:protein N-lipoyltransferase: DJ46_4282.

Further reactions:
- [Lipoyl-carrier protein E2]-N6-octanoyl-L-lysine => Enzyme N6-(dihydrolipoyl)lysine. [Lipoyl-carrier protein E2]-N6-octanoyl-L-lysine + [Fe-S] cluster scaffold protein carrying a [4Fe-4S]2+ cluster + 2 S-Adenosyl-L-methionine + 2 Reduced [2Fe-2S] ferredoxin + 8 H+ <=> Enzyme N6-(dihydrolipoyl)lysine + [Fe-S] cluster scaffold protein + 2 Hydrogen sulfide + 4 Fe2+ + 2 L-Methionine + 2 5'-Deoxyadenosine + 2 Oxidized [2Fe-2S] ferredoxin (R12423, EC 2.8.1.8). Catalysed by lipoyl synthase: lipA.
- Links Enzyme N6-(dihydrolipoyl)lysine + 2-Methylpropanoyl-CoA and [Dihydrolipoyllysine-residue (2-methylpropanoyl)transferase] S-(2-methylpropanoyl)dihydrolipoyllysine. 2-Methylpropanoyl-CoA + Enzyme N6-(dihydrolipoyl)lysine <=> CoA + [Dihydrolipoyllysine-residue (2-methylpropanoyl)transferase] S-(2-methylpropanoyl)dihydrolipoyllysine (R02662, EC 2.3.1.168). Catalysed by 2-oxoisovalerate dehydrogenase E2 component (dihydrolipoyl transacylase): DJ46_3068.
- Links Enzyme N6-(dihydrolipoyl)lysine + (S)-2-Methylbutanoyl-CoA and [Dihydrolipoyllysine-residue (2-methylpropanoyl)transferase] S-(2-methylbutanoyl)dihydrolipoyllysine. (S)-2-Methylbutanoyl-CoA + Enzyme N6-(dihydrolipoyl)lysine <=> CoA + [Dihydrolipoyllysine-residue (2-methylpropanoyl)transferase] S-(2-methylbutanoyl)dihydrolipoyllysine (R03174, EC 2.3.1.168). Catalysed by 2-oxoisovalerate dehydrogenase E2 component (dihydrolipoyl transacylase): DJ46_3068.
- Links Enzyme N6-(dihydrolipoyl)lysine + 3-Methylbutanoyl-CoA and [Dihydrolipoyllysine-residue (2-methylpropanoyl)transferase] S-(3-methylbutanoyl)dihydrolipoyllysine. 3-Methylbutanoyl-CoA + Enzyme N6-(dihydrolipoyl)lysine <=> CoA + [Dihydrolipoyllysine-residue (2-methylpropanoyl)transferase] S-(3-methylbutanoyl)dihydrolipoyllysine (R04097, EC 2.3.1.168). Catalysed by 2-oxoisovalerate dehydrogenase E2 component (dihydrolipoyl transacylase): DJ46_3068.
- 2-Oxoglutarate + Thiamin diphosphate => 3-Carboxy-1-hydroxypropyl-ThPP. 2-Oxoglutarate + Thiamin diphosphate <=> 3-Carboxy-1-hydroxypropyl-ThPP + CO2 (R00621, EC 1.2.4.2). Catalysed by 2-oxoglutarate dehydrogenase E1 component: sucA (DJ46_100).
- 3-Carboxy-1-hydroxypropyl-ThPP + Enzyme N6-(lipoyl)lysine <=> [Dihydrolipoyllysine-residue succinyltransferase] S-succinyldihydrolipoyllysine + Thiamin diphosphate (R03316, EC 1.2.4.2). Catalysed by 2-oxoglutarate dehydrogenase E1 component: sucA.
- Links Thiamin diphosphate + 3-Methyl-2-oxobutanoic acid and 2-Methyl-1-hydroxypropyl-ThPP. 3-Methyl-2-oxobutanoic acid + Thiamin diphosphate <=> 2-Methyl-1-hydroxypropyl-ThPP + CO2 (R07599, EC 1.2.4.4). Catalysed by 2-oxoisovalerate dehydrogenase E1 component subunit alpha: bfmBAA (DJ46_3070); 2-oxoisovalerate dehydrogenase E1 component subunit beta: bfmBAB (DJ46_3069).
- Links 2-Methyl-1-hydroxypropyl-ThPP + Enzyme N6-(lipoyl)lysine and Thiamin diphosphate + [Dihydrolipoyllysine-residue (2-methylpropanoyl)transferase] S-(2-methylpropanoyl)dihydrolipoyllysine. 2-Methyl-1-hydroxypropyl-ThPP + Enzyme N6-(lipoyl)lysine <=> [Dihydrolipoyllysine-residue (2-methylpropanoyl)transferase] S-(2-methylpropanoyl)dihydrolipoyllysine + Thiamin diphosphate (R07600, EC 1.2.4.4). Catalysed by 2-oxoisovalerate dehydrogenase E1 component subunit alpha: bfmBAA; 2-oxoisovalerate dehydrogenase E1 component subunit beta: bfmBAB.
- Links Thiamin diphosphate + 4-Methyl-2-oxopentanoate and 3-Methyl-1-hydroxybutyl-ThPP. 4-Methyl-2-oxopentanoate + Thiamin diphosphate <=> 3-Methyl-1-hydroxybutyl-ThPP + CO2 (R07601, EC 1.2.4.4). Catalysed by 2-oxoisovalerate dehydrogenase E1 component subunit alpha: bfmBAA; 2-oxoisovalerate dehydrogenase E1 component subunit beta: bfmBAB.
- Links 3-Methyl-1-hydroxybutyl-ThPP + Enzyme N6-(lipoyl)lysine and Thiamin diphosphate + [Dihydrolipoyllysine-residue (2-methylpropanoyl)transferase] S-(3-methylbutanoyl)dihydrolipoyllysine. 3-Methyl-1-hydroxybutyl-ThPP + Enzyme N6-(lipoyl)lysine <=> [Dihydrolipoyllysine-residue (2-methylpropanoyl)transferase] S-(3-methylbutanoyl)dihydrolipoyllysine + Thiamin diphosphate (R07602, EC 1.2.4.4). Catalysed by 2-oxoisovalerate dehydrogenase E1 component subunit alpha: bfmBAA; 2-oxoisovalerate dehydrogenase E1 component subunit beta: bfmBAB.
- Links Thiamin diphosphate + (S)-3-Methyl-2-oxopentanoic acid and 2-Methyl-1-hydroxybutyl-ThPP. (S)-3-Methyl-2-oxopentanoic acid + Thiamin diphosphate <=> 2-Methyl-1-hydroxybutyl-ThPP + CO2 (R07603, EC 1.2.4.4). Catalysed by 2-oxoisovalerate dehydrogenase E1 component subunit alpha: bfmBAA; 2-oxoisovalerate dehydrogenase E1 component subunit beta: bfmBAB.
- Links 2-Methyl-1-hydroxybutyl-ThPP + Enzyme N6-(lipoyl)lysine and Thiamin diphosphate + [Dihydrolipoyllysine-residue (2-methylpropanoyl)transferase] S-(2-methylbutanoyl)dihydrolipoyllysine. 2-Methyl-1-hydroxybutyl-ThPP + Enzyme N6-(lipoyl)lysine <=> [Dihydrolipoyllysine-residue (2-methylpropanoyl)transferase] S-(2-methylbutanoyl)dihydrolipoyllysine + Thiamin diphosphate (R07604, EC 1.2.4.4). Catalysed by 2-oxoisovalerate dehydrogenase E1 component subunit alpha: bfmBAA; 2-oxoisovalerate dehydrogenase E1 component subunit beta: bfmBAB.
- [Dihydrolipoyllysine-residue succinyltransferase] S-glutaryldihydrolipoyllysine => Enzyme N6-(dihydrolipoyl)lysine + Glutaryl-CoA. Glutaryl-CoA + Enzyme N6-(dihydrolipoyl)lysine <=> CoA + [Dihydrolipoyllysine-residue succinyltransferase] S-glutaryldihydrolipoyllysine (R02571, EC 2.3.1.61). Catalysed by 2-oxoglutarate dehydrogenase E2 component (dihydrolipoamide succinyltransferase): sucB (DJ46_99).
- [Dihydrolipoyllysine-residue succinyltransferase] S-succinyldihydrolipoyllysine => Succinyl-CoA + Enzyme N6-(dihydrolipoyl)lysine. Succinyl-CoA + Enzyme N6-(dihydrolipoyl)lysine <=> CoA + [Dihydrolipoyllysine-residue succinyltransferase] S-succinyldihydrolipoyllysine (R02570, EC 2.3.1.61). Catalysed by 2-oxoglutarate dehydrogenase E2 component (dihydrolipoamide succinyltransferase): sucB.
- (R)-Lipoate => Lipoyl-AMP. ATP + (R)-Lipoate <=> Diphosphate + Lipoyl-AMP (R07770, EC 6.3.1.20). Catalysed by lipoate---protein ligase: DJ46_5541.
- Octanoic acid => [Lipoyl-carrier protein E2]-N6-octanoyl-L-lysine. ATP + Octanoic acid + Lipoyl-carrier protein E2 <=> [Lipoyl-carrier protein E2]-N6-octanoyl-L-lysine + AMP + Diphosphate (R12429, EC 6.3.1.20). Catalysed by lipoate---protein ligase: DJ46_5541.
- (R)-Lipoate => Lipoylprotein. ATP + (R)-Lipoate + Glycine cleavage system H <=> Lipoylprotein + AMP + Diphosphate (R12433, EC 6.3.1.20). Catalysed by lipoate---protein ligase: DJ46_5541.
- Dihydrolipoate => Dihydrolipoyl-AMP. ATP + Dihydrolipoate <=> Dihydrolipoyl-AMP + Diphosphate (R12434). Catalysed by lipoate---protein ligase: DJ46_5541.
- (R)-Lipoate => Enzyme N6-(lipoyl)lysine. ATP + (R)-Lipoate + Lipoyl-carrier protein E2 <=> Enzyme N6-(lipoyl)lysine + AMP + Diphosphate (R12449, EC 6.3.1.20). Catalysed by lipoate---protein ligase: DJ46_5541.

This pathway is Lipoic acid metabolism - Bacillus anthracis Vollum.
KEGG pathway banv00785
Class: Metabolism > Metabolism of cofactors and vitamins

Modules complete in this genome:
- Glycine cleavage system (M00621)
- Pyruvate oxidation, pyruvate => acetyl-CoA (M00307)
- Lipoic acid biosynthesis, animals and bacteria, octanoyl-ACP => dihydrolipoyl-H => dihydrolipoyl-E2 (M00883)
